No description (dengxiao01/model_contorl): genome-scale metabolic model of Neisseria gonorrhoeae FA 1090
File rhea_NEIG1.COBRA-sbml3.xml in the GitHub repository dengxiao01/model_contorl.
Description: No description
Organism: Neisseria gonorrhoeae (strain ATCC 700825 / FA 1090) (Strain: ATCC 700825 / FA 1090)
Lineage: Bacteria, Proteobacteria, Betaproteobacteria, Neisseriales, Neisseriaceae, Neisseria

The model has 248 reactions, 442 metabolites and 232 genes. Metabolites by compartment: generic compartment 1 442.
The model file names no subsystems; reactions are grouped by the subsystem or pathway that their identifiers have in BiGG, VMH, KEGG or MetaCyc, so a group may be only a fragment of its pathway.

Subsystems (reactions, genes):
- Reactions with no subsystem: 103, 101
- Cofactor and Prosthetic Group Biosynthesis: 22, 21
- Nucleotide Salvage Pathway: 14, 13
- Purine and Pyrimidine Biosynthesis: 11, 10
- Tyrosine, Tryptophan, and Phenylalanine Metabolism: 10, 9
- Cell Envelope Biosynthesis: 9, 8
- Histidine metabolism: 8, 9
- Arginine and proline metabolism: 8, 8
- Glycolysis / Gluconeogenesis: 4, 4
- Peptidoglycan biosynthesis: 3, 3
- Valine, leucine, and isoleucine metabolism: 3, 3
- Lipopolysaccharide biosynthesis: 3, 3
- Methionine Metabolism: 3, 3
- Folate Metabolism: 3, 2
- Alternate Carbon Metabolism: 2, 2
- Phenylalanine, tyrosine and tryptophan biosynthesis: 2, 2
- Threonine and Lysine Metabolism: 2, 2
- Amino acid metabolism: Lysine biosynthesis: 2, 2
- Thiamine metabolism: 2, 2
- Glycine, serine and threonine metabolism: 2, 3
- Lipopolysaccharide Biosynthesis / Recycling: 2, 2
- Biosynthesis of steroids: 2, 2
- Glutamate metabolism: 1, 1
- Amino acid metabolism: Proline and Arginine metabolism: 1, 1
- Glycolysis/Gluconeogenesis/Entner-Doudoroff pathway: 1, 1
- Cofactor biosynthesis: Thiamine (B1): 1, 1
- Lysine biosynthesis: 1, 1
- Vitamin B6 metabolism: 1, 1
- Pentose phosphate pathway: 1, 1
- NADH repair (prokaryotes): 1, 1
- NADPH repair (prokaryotes): 1, 1
- N6-L-threonylcarbamoyladenosine37-modified tRNA biosynthesis: 1, 1
- thiamine diphosphate biosynthesis I (E. coli): 1, 1
- Purine metabolism: 1, 1
- Pyruvate metabolism/TCA Reactions: 1, 1
- CDP-diacylglycerol biosynthesis III: 1, 1
- anhydromuropeptides recycling II: 1, 1
- S-adenosyl-L-methionine cycle I: 1, 1
- Calvin-Benson-Bassham cycle: 1, 1
- D-Glutamine and D-glutamate metabolism: 1, 1
- Biomass and maintenance functions: 1, 2
- Pantothenate and CoA biosynthesis: 1, 1
- Glycine and Serine Metabolism: 1, 1
- Riboflavin metabolism: 1, 1
- NAD Metabolism: 1, 1
- TCA cycle;CO2 fixation: 1, 1
- Cofactor and Prosthetic Group Biosynthesis, Pantothenate and CoA Biosynthesis: 1, 1
- Alanine and Aspartate Metabolism: 1, 1
- Nucleotides: 1, 1
- Glycerophospholipid metabolism: 1, 1